Reactions with no subsystem in Acinetobacter baumannii
Subsystem of Acinetobacter_baumannii_KBase_DEMETER (hzauzqy/Exogenous-Nutrients), a genome-scale metabolic model of Acinetobacter baumannii. It holds 22 reactions and 36 genes.

- ADP [cytosol] + 4 proton [extracellular space] + hydrogenphosphate [cytosol] <=> ATP [cytosol] + Water [cytosol] + 3 proton [cytosol]. ATP synthase (four protons for one ATP) (EC 3.6.3.14), encoded by Acinetobacter_baumannii_ATCC_19606.fna_assembly.RAST.CDS.3277 or Acinetobacter_baumannii_ATCC_19606.fna_assembly.RAST.CDS.3278 or (Acinetobacter_baumannii_ATCC_19606.fna_assembly.RAST.CDS.3273 and Acinetobacter_baumannii_ATCC_19606.fna_assembly.RAST.CDS.3272 and Acinetobacter_baumannii_ATCC_19606.fna_assembly.RAST.CDS.3274 and Acinetobacter_baumannii_ATCC_19606.fna_assembly.RAST.CDS.3280 and Acinetobacter_baumannii_ATCC_19606.fna_assembly.RAST.CDS.3275 and Acinetobacter_baumannii_ATCC_19606.fna_assembly.RAST.CDS.3276) or Acinetobacter_baumannii_ATCC_19606.fna_assembly.RAST.CDS.3279.
- Reduced FMN + Isethionic acid + O2 => FMN + glycolaldehyde + Water + proton + Sulfite in the cytosol. FMNH2-dependent monooxygenase (EC 1.14.14.5), encoded by Acinetobacter_baumannii_ATCC_19606.fna_assembly.RAST.CDS.3452.
- Reduced FMN + methanesulfonate + O2 => formaldehyde + FMN + Water + proton + Sulfite in the cytosol. FMNH2-dependent monooxygenase (methanesulfonate) (EC 1.14.14.34, 1.14.14.5, 1.14.14.), encoded by Acinetobacter_baumannii_ATCC_19606.fna_assembly.RAST.CDS.3452.
- ethanesulfonate + Reduced FMN + O2 => Acetaldehyde + FMN + Water + proton + Sulfite in the cytosol. FMNH2-dependent monooxygenase (ethanesulfonate), encoded by Acinetobacter_baumannii_ATCC_19606.fna_assembly.RAST.CDS.3452.
- butanesulfonate + Reduced FMN + O2 => Butanal + FMN + Water + proton + Sulfite in the cytosol. FMNH2-dependent monooxygenase (butanesulfonate) (EC 1.14.14.5), encoded by Acinetobacter_baumannii_ATCC_19606.fna_assembly.RAST.CDS.3452.
- Reduced FMN + O2 + sulfoacetate => FMN + glyoxylate + Water + proton + Sulfite in the cytosol. FMNH2-dependent monooxygenase (sulfoacetate), encoded by Acinetobacter_baumannii_ATCC_19606.fna_assembly.RAST.CDS.3452.
- Reduced ferredoxin + Nicotinamide adenine dinucleotide phosphate <=> Oxidized ferredoxin + proton + Nicotinamide adenine dinucleotide phosphate - reduced in the cytosol. ferredoxin oxidoreductase, encoded by Acinetobacter_baumannii_ATCC_19606.fna_assembly.RAST.CDS.954 or Acinetobacter_baumannii_ATCC_19606.fna_assembly.RAST.CDS.2761.
- Hydrogen [cytosol] + 2 proton [cytosol] + Ubiquinone-8 [cytosol] => 2 proton [extracellular space] + Ubiquinol-8 [cytosol]. hydrogenase (ubiquinone-8: 2 protons), encoded by Acinetobacter_baumannii_ATCC_19606.fna_assembly.RAST.CDS.1873 or Acinetobacter_baumannii_ATCC_19606.fna_assembly.RAST.CDS.1328.
- proton + Nicotinamide adenine dinucleotide - reduced + Ubiquinone-8 => Nicotinamide adenine dinucleotide + Ubiquinol-8 in the cytosol. NADH dehydrogenase (ubiquinone-8 ), encoded by Acinetobacter_baumannii_ATCC_19606.fna_assembly.RAST.CDS.708 or Acinetobacter_baumannii_ATCC_19606.fna_assembly.RAST.CDS.1427 or Acinetobacter_baumannii_ATCC_19606.fna_assembly.RAST.CDS.3684 or Acinetobacter_baumannii_ATCC_19606.fna_assembly.RAST.CDS.458.
- 4.5 proton [cytosol] + Nicotinamide adenine dinucleotide - reduced [cytosol] + Ubiquinone-8 [cytosol] => 3.5 proton [extracellular space] + Nicotinamide adenine dinucleotide [cytosol] + Ubiquinol-8 [cytosol]. NADH dehydrogenase (ubiquinone-8 & 3.5 protons) (EC 1.6.5.3), encoded by Acinetobacter_baumannii_ATCC_19606.fna_assembly.RAST.CDS.2769 and Acinetobacter_baumannii_ATCC_19606.fna_assembly.RAST.CDS.2776 and Acinetobacter_baumannii_ATCC_19606.fna_assembly.RAST.CDS.2765 and Acinetobacter_baumannii_ATCC_19606.fna_assembly.RAST.CDS.2775 and Acinetobacter_baumannii_ATCC_19606.fna_assembly.RAST.CDS.2767 and Acinetobacter_baumannii_ATCC_19606.fna_assembly.RAST.CDS.2766 and Acinetobacter_baumannii_ATCC_19606.fna_assembly.RAST.CDS.2768 and Acinetobacter_baumannii_ATCC_19606.fna_assembly.RAST.CDS.2775 and Acinetobacter_baumannii_ATCC_19606.fna_assembly.RAST.CDS.2773 and Acinetobacter_baumannii_ATCC_19606.fna_assembly.RAST.CDS.2777 and Acinetobacter_baumannii_ATCC_19606.fna_assembly.RAST.CDS.2771 and Acinetobacter_baumannii_ATCC_19606.fna_assembly.RAST.CDS.2772 and Acinetobacter_baumannii_ATCC_19606.fna_assembly.RAST.CDS.2774 and Acinetobacter_baumannii_ATCC_19606.fna_assembly.RAST.CDS.2770.
- 2-Demethylmenaquinone 8 + proton + Nicotinamide adenine dinucleotide - reduced => 2-Demethylmenaquinol 8 + Nicotinamide adenine dinucleotide in the cytosol. NADH dehydrogenase (demethylmenaquinone-8 & 0 protons), encoded by Acinetobacter_baumannii_ATCC_19606.fna_assembly.RAST.CDS.708 or Acinetobacter_baumannii_ATCC_19606.fna_assembly.RAST.CDS.1427.
- 2 proton [cytosol] + Nitrate [cytosol] + Ubiquinol-8 [cytosol] => Water [cytosol] + 2 proton [extracellular space] + Nitrite [cytosol] + Ubiquinone-8 [cytosol]. Nitrate reductase (Ubiquinol-8), encoded by Acinetobacter_baumannii_ATCC_19606.fna_assembly.RAST.CDS.1240.
- 5 proton + 3 Nicotinamide adenine dinucleotide - reduced + Nitrite => 2 Water + 3 Nicotinamide adenine dinucleotide + Ammonium in the cytosol. nitrite Reductase (NADH) (EC 1.7.1.15, 1.7.1.4), encoded by Acinetobacter_baumannii_ATCC_19606.fna_assembly.RAST.CDS.1240 and (Acinetobacter_baumannii_ATCC_19606.fna_assembly.RAST.CDS.1238 or Acinetobacter_baumannii_ATCC_19606.fna_assembly.RAST.CDS.1239).
- 5 proton + 3 Nicotinamide adenine dinucleotide phosphate - reduced + Nitrite => 2 Water + 3 Nicotinamide adenine dinucleotide phosphate + Ammonium in the cytosol. Nitrite reductase (NADP) (EC 1.7.1.4), encoded by Acinetobacter_baumannii_ATCC_19606.fna_assembly.RAST.CDS.1239 or Acinetobacter_baumannii_ATCC_19606.fna_assembly.RAST.CDS.1238.
- ATP + Diphosphate => ADP + triphosphate(5-) in the cytosol. polyphosphate kinase, encoded by Acinetobacter_baumannii_ATCC_19606.fna_assembly.RAST.CDS.1544 or Acinetobacter_baumannii_ATCC_19606.fna_assembly.RAST.CDS.2501.
- ATP + hydrogenphosphate <=> ADP + Diphosphate in the cytosol. polyphosphate kinase, encoded by Acinetobacter_baumannii_ATCC_19606.fna_assembly.RAST.CDS.2501 or Acinetobacter_baumannii_ATCC_19606.fna_assembly.RAST.CDS.1544.
- 2 proton + Water + (-)-Ureidoglycolate => Carbon dioxide + glyoxylate + 2 Ammonium in the cytosol. Ureidoglycolate hydrolase (EC 3.5.1.116, 3.5.3.19), no gene assigned.
- Allantoin + Water <=> allantoate + proton in the cytosol. Allantoinase (EC 3.5.2.5), no gene assigned.
- 2 proton [extracellular space] + Urea [extracellular space] <=> Urea [cytosol] + 2 proton [cytosol]. Urea reversible transport via proton symport 2 H, no gene assigned.
- ATP + Bicarbonate + Urea <=> ADP + proton + hydrogenphosphate + Allophanate in the cytosol. Urea carboxylase (EC 6.3.4.6), no gene assigned.
- proton + Menaquinone 8 + Nicotinamide adenine dinucleotide - reduced => Menaquinol 8 + Nicotinamide adenine dinucleotide in the cytosol. NADH dehydrogenase (menaquinone-8 & 0 protons), encoded by Acinetobacter_baumannii_ATCC_19606.fna_assembly.RAST.CDS.1427 or Acinetobacter_baumannii_ATCC_19606.fna_assembly.RAST.CDS.708.
- 2 proton [cytosol] + Menaquinol 8 [cytosol] + Nitrate [cytosol] => Water [cytosol] + 2 proton [extracellular space] + Menaquinone 8 [cytosol] + Nitrite [cytosol]. Nitrate reductase (Menaquinol-8), encoded by Acinetobacter_baumannii_ATCC_19606.fna_assembly.RAST.CDS.1240 or Acinetobacter_baumannii_ATCC_19606.fna_assembly.RAST.CDS.1238 or Acinetobacter_baumannii_ATCC_19606.fna_assembly.RAST.CDS.1239.

Genes: Acinetobacter_baumannii_ATCC_19606.fna_assembly.RAST.CDS.3277, Acinetobacter_baumannii_ATCC_19606.fna_assembly.RAST.CDS.3278, Acinetobacter_baumannii_ATCC_19606.fna_assembly.RAST.CDS.3273, Acinetobacter_baumannii_ATCC_19606.fna_assembly.RAST.CDS.3272, Acinetobacter_baumannii_ATCC_19606.fna_assembly.RAST.CDS.3274, Acinetobacter_baumannii_ATCC_19606.fna_assembly.RAST.CDS.3280, Acinetobacter_baumannii_ATCC_19606.fna_assembly.RAST.CDS.3275, Acinetobacter_baumannii_ATCC_19606.fna_assembly.RAST.CDS.3276, Acinetobacter_baumannii_ATCC_19606.fna_assembly.RAST.CDS.3279, Acinetobacter_baumannii_ATCC_19606.fna_assembly.RAST.CDS.3452, Acinetobacter_baumannii_ATCC_19606.fna_assembly.RAST.CDS.954, Acinetobacter_baumannii_ATCC_19606.fna_assembly.RAST.CDS.2761, Acinetobacter_baumannii_ATCC_19606.fna_assembly.RAST.CDS.1873, Acinetobacter_baumannii_ATCC_19606.fna_assembly.RAST.CDS.1328, Acinetobacter_baumannii_ATCC_19606.fna_assembly.RAST.CDS.1427, Acinetobacter_baumannii_ATCC_19606.fna_assembly.RAST.CDS.708, Acinetobacter_baumannii_ATCC_19606.fna_assembly.RAST.CDS.3684, Acinetobacter_baumannii_ATCC_19606.fna_assembly.RAST.CDS.458, Acinetobacter_baumannii_ATCC_19606.fna_assembly.RAST.CDS.2769, Acinetobacter_baumannii_ATCC_19606.fna_assembly.RAST.CDS.2776, Acinetobacter_baumannii_ATCC_19606.fna_assembly.RAST.CDS.2765, Acinetobacter_baumannii_ATCC_19606.fna_assembly.RAST.CDS.2775, Acinetobacter_baumannii_ATCC_19606.fna_assembly.RAST.CDS.2767, Acinetobacter_baumannii_ATCC_19606.fna_assembly.RAST.CDS.2766, Acinetobacter_baumannii_ATCC_19606.fna_assembly.RAST.CDS.2768, Acinetobacter_baumannii_ATCC_19606.fna_assembly.RAST.CDS.2773, Acinetobacter_baumannii_ATCC_19606.fna_assembly.RAST.CDS.2777, Acinetobacter_baumannii_ATCC_19606.fna_assembly.RAST.CDS.2771, Acinetobacter_baumannii_ATCC_19606.fna_assembly.RAST.CDS.2772, Acinetobacter_baumannii_ATCC_19606.fna_assembly.RAST.CDS.2774, Acinetobacter_baumannii_ATCC_19606.fna_assembly.RAST.CDS.2770, Acinetobacter_baumannii_ATCC_19606.fna_assembly.RAST.CDS.1240, Acinetobacter_baumannii_ATCC_19606.fna_assembly.RAST.CDS.1238, Acinetobacter_baumannii_ATCC_19606.fna_assembly.RAST.CDS.1239, Acinetobacter_baumannii_ATCC_19606.fna_assembly.RAST.CDS.1544, Acinetobacter_baumannii_ATCC_19606.fna_assembly.RAST.CDS.2501